One subsystem of AGORA2 Bacillus cereus VD200, a genome-scale metabolic model of Bacillus cereus VD200, version 2.01: 188 reactions and 237 genes (part 2 of 2).

- Glycylleucine [extracellular space] + proton [extracellular space] -> Glycylleucine [cytosol] + proton [cytosol]. Transport of Glycylleucine by the Apical Pept1 Amino Acid Transporters, encoded by (IKG_RS05585 or IKG_RS00760 or IKG_RS00555 or IKG_RS04125) or (IKG_RS04115 or IKG_RS00750 or IKG_RS10640 or IKG_RS00545 or IKG_RS03695 or IKG_RS05575) or (IKG_RS00755 or IKG_RS00550 or IKG_RS05580 or IKG_RS04120) or (IKG_RS17550 or IKG_RS00740 or IKG_RS08775 or IKG_RS05565 or IKG_RS00585 or IKG_RS13765 or IKG_RS00590 or IKG_RS05595 or IKG_RS13590 or IKG_RS00560 or IKG_RS09575 or IKG_RS17555 or IKG_RS17545 or IKG_RS04105). MetaNetX MNXR100350.
- ATP [cytosol] + Glycyl-L-methionine [extracellular space] + Water [cytosol] -> ADP [cytosol] + Glycyl-L-methionine [cytosol] + proton [cytosol] + hydrogenphosphate [cytosol]. Glycyl-L-methionine transport via ABC system, encoded by (IKG_RS00760 or IKG_RS00555 or IKG_RS04125 or IKG_RS05585) or (IKG_RS05575 or IKG_RS03695 or IKG_RS10640 or IKG_RS00545 or IKG_RS00750 or IKG_RS04115) or (IKG_RS04120 or IKG_RS05580 or IKG_RS00550 or IKG_RS00755) or (IKG_RS00590 or IKG_RS05595 or IKG_RS13590 or IKG_RS09575 or IKG_RS00560 or IKG_RS17555 or IKG_RS17545 or IKG_RS04105 or IKG_RS17550 or IKG_RS08775 or IKG_RS05565 or IKG_RS00740 or IKG_RS00585 or IKG_RS13765). MetaNetX MNXR66730.
- ATP [cytosol] + Glycylphenylalanine [extracellular space] + Water [cytosol] -> ADP [cytosol] + Glycylphenylalanine [cytosol] + proton [cytosol] + hydrogenphosphate [cytosol]. Glycyl-L-phenylalanine transport via ABC system, encoded by (IKG_RS04125 or IKG_RS00555 or IKG_RS00760 or IKG_RS05585) or (IKG_RS04115 or IKG_RS00750 or IKG_RS00545 or IKG_RS10640 or IKG_RS05575 or IKG_RS03695) or (IKG_RS00755 or IKG_RS00550 or IKG_RS04120 or IKG_RS05580) or (IKG_RS04105 or IKG_RS17545 or IKG_RS13590 or IKG_RS09575 or IKG_RS00560 or IKG_RS17555 or IKG_RS00590 or IKG_RS05595 or IKG_RS13765 or IKG_RS00585 or IKG_RS17550 or IKG_RS05565 or IKG_RS00740 or IKG_RS08775). MetaNetX MNXR29610.
- ATP [cytosol] + Glycylproline [extracellular space] + Water [cytosol] -> ADP [cytosol] + Glycylproline [cytosol] + proton [cytosol] + hydrogenphosphate [cytosol]. Glycyl-L-proline transport via ABC system, encoded by (IKG_RS05585 or IKG_RS00760 or IKG_RS04125 or IKG_RS00555) or (IKG_RS05575 or IKG_RS03695 or IKG_RS00545 or IKG_RS10640 or IKG_RS00750 or IKG_RS04115) or (IKG_RS05580 or IKG_RS04120 or IKG_RS00755 or IKG_RS00550) or (IKG_RS17555 or IKG_RS13590 or IKG_RS00560 or IKG_RS09575 or IKG_RS05595 or IKG_RS00590 or IKG_RS04105 or IKG_RS17545 or IKG_RS00585 or IKG_RS00740 or IKG_RS05565 or IKG_RS08775 or IKG_RS17550 or IKG_RS13765). MetaNetX MNXR27780.
- ATP [cytosol] + Glycyl-L-tyrosine [extracellular space] + Water [cytosol] -> ADP [cytosol] + Glycyl-L-tyrosine [cytosol] + proton [cytosol] + hydrogenphosphate [cytosol]. Glycyl-L-tyrosine transport via ABC system, encoded by (IKG_RS05585 or IKG_RS04125 or IKG_RS00555 or IKG_RS00760) or (IKG_RS00750 or IKG_RS04115 or IKG_RS05575 or IKG_RS03695 or IKG_RS00545 or IKG_RS10640) or (IKG_RS00755 or IKG_RS00550 or IKG_RS05580 or IKG_RS04120) or (IKG_RS00590 or IKG_RS05595 or IKG_RS13590 or IKG_RS00560 or IKG_RS09575 or IKG_RS17555 or IKG_RS17545 or IKG_RS04105 or IKG_RS17550 or IKG_RS05565 or IKG_RS00740 or IKG_RS08775 or IKG_RS00585 or IKG_RS13765). MetaNetX MNXR29611.
- Water [extracellular space] <-> Water [cytosol]. H2O Transport via Diffusion, no gene assigned. MetaNetX MNXR98641.
- Hydrogen sulfide [extracellular space] <-> Hydrogen sulfide [cytosol]. h2s transport (diffusion), no gene assigned. MetaNetX MNXR31666.
- ATP [cytosol] + Water [cytosol] + Protoheme [extracellular space] -> ADP [cytosol] + proton [cytosol] + Protoheme [cytosol] + hydrogenphosphate [cytosol]. Heme transport via ABC system (EC 3.6.3.41), no gene assigned. MetaNetX MNXR76153.
- ATP [cytosol] + Water [cytosol] + hexanesulfonate [extracellular space] -> ADP [cytosol] + proton [cytosol] + hexanesulfonate [cytosol] + hydrogenphosphate [cytosol]. hexanesulfonate transport via ABC system, encoded by IKG_RS13945 and IKG_RS13955 and IKG_RS13950. MetaNetX MNXR79916.
- ATP [cytosol] + Water [cytosol] + Hg2+ [cytosol] -> ADP [cytosol] + proton [cytosol] + Hg2+ [extracellular space] + hydrogenphosphate [cytosol]. Mercury (Hg+2) ABC transporter, encoded by IKG_RS18300 or IKG_RS01875. MetaNetX MNXR2956.
- proton [extracellular space] + L-histidine [extracellular space] <-> proton [cytosol] + L-histidine [cytosol]. L-histidine reversible transport via proton symport, no gene assigned. MetaNetX MNXR2972.
- Hypoxanthine [extracellular space] <-> Hypoxanthine [cytosol]. Hypoxanthine Transport, encoded by IKG_RS03050 or IKG_RS03445. MetaNetX MNXR100749.
- ATP [cytosol] + Water [cytosol] + L-isoleucine [extracellular space] -> ADP [cytosol] + proton [cytosol] + L-isoleucine [cytosol] + hydrogenphosphate [cytosol]. L-isoleucine transport via ABC system, encoded by 1053244.3.1764_22.peg or 1053244.3.1765_25.peg or 1053244.3.1766_24.peg or 1053244.3.1767_23.peg or 1053244.3.1768_26.peg. MetaNetX MNXR3094.
- proton [extracellular space] + L-isoleucine [extracellular space] <-> proton [cytosol] + L-isoleucine [cytosol]. L-isoleucine reversible transport via proton symport, encoded by IKG_RS06925 or IKG_RS08990 or IKG_RS22880 or IKG_RS15065 or IKG_RS03700 or IKG_RS09680 or IKG_RS03030. MetaNetX MNXR3095.
- L-isoleucine [extracellular space] + Sodium [extracellular space] -> L-isoleucine [cytosol] + Sodium [cytosol]. Transport of L-Isoleucine  via Sodium Symport, encoded by 1053244.3.1335_27.peg or 1053244.3.1748_27.peg or 1053244.3.1886_27.peg or 1053244.3.2982_27.peg or 1053244.3.4549_27.peg or 1053244.3.564_27.peg or 1053244.3.683_27.peg. MetaNetX MNXR100823.
- ATP [cytosol] + Water [cytosol] + Isethionic acid [extracellular space] -> ADP [cytosol] + proton [cytosol] + Isethionic acid [cytosol] + hydrogenphosphate [cytosol]. isethionate transport via ABC system, encoded by IKG_RS13955 and IKG_RS13950 and IKG_RS13945. MetaNetX MNXR3136.
- Isoniazid [extracellular space] <-> Isoniazid [cytosol]. Isoniazid permease, no gene assigned.
- L-cysteate(1-) [extracellular space] + ATP [cytosol] + Water [cytosol] -> L-cysteate(1-) [cytosol] + ADP [cytosol] + proton [cytosol] + hydrogenphosphate [cytosol]. L-cysteate transport via ABC system, encoded by IKG_RS13950 and IKG_RS13955 and IKG_RS13945. MetaNetX MNXR27800.
- ATP [cytosol] + Water [cytosol] + L-leucine [extracellular space] -> ADP [cytosol] + proton [cytosol] + L-leucine [cytosol] + hydrogenphosphate [cytosol]. L-leucine transport via ABC system, encoded by 1053244.3.1764_22.peg or 1053244.3.1765_25.peg or 1053244.3.1766_24.peg or 1053244.3.1767_23.peg or 1053244.3.1768_26.peg. MetaNetX MNXR3222.
- proton [extracellular space] + L-leucine [extracellular space] <-> proton [cytosol] + L-leucine [cytosol]. L-leucine reversible transport via proton symport, encoded by IKG_RS22880 or IKG_RS08990 or IKG_RS06925 or IKG_RS03030 or IKG_RS09680 or IKG_RS03700 or IKG_RS15065. MetaNetX MNXR3223.
- L-leucine [extracellular space] + Sodium [extracellular space] -> L-leucine [cytosol] + Sodium [cytosol]. Transport of L-Leucine via Sodium Symport, encoded by 1053244.3.1335_27.peg or 1053244.3.1748_27.peg or 1053244.3.1886_27.peg or 1053244.3.2982_27.peg or 1053244.3.4549_27.peg or 1053244.3.564_27.peg or 1053244.3.683_27.peg. MetaNetX MNXR101056.
- proton [extracellular space] + L-lysine [cytosol] -> proton [cytosol] + L-lysine [extracellular space]. L-lysine transport out via proton antiport (cytoplasm to extracellular), encoded by IKG_RS11570 or IKG_RS07745 or IKG_RS09360.
- proton [extracellular space] + L-lactate [extracellular space] <-> proton [cytosol] + L-lactate [cytosol]. L-Lactate Reversible Transport via Proton Symport, encoded by IKG_RS05880 or IKG_RS02640 or IKG_RS26260 or WP_001099334.1 or WP_000109097.1. MetaNetX MNXR101277.
- ATP [cytosol] + Water [cytosol] + Maltohexaose [extracellular space] -> ADP [cytosol] + proton [cytosol] + Maltohexaose [cytosol] + hydrogenphosphate [cytosol]. maltohexaose transport via ABC system, encoded by IKG_RS20045 or IKG_RS20040 or IKG_RS20065 or IKG_RS20050. MetaNetX MNXR55687.
- ATP [cytosol] + Water [cytosol] + maltotriose [extracellular space] -> ADP [cytosol] + proton [cytosol] + maltotriose [cytosol] + hydrogenphosphate [cytosol]. Maltotriose transport via ABC system (EC 3.6.3), encoded by IKG_RS20050 and IKG_RS20065 and IKG_RS20040 and IKG_RS20045. MetaNetX MNXR55689.
- ATP [cytosol] + Water [cytosol] + Maltose [extracellular space] -> ADP [cytosol] + proton [cytosol] + Maltose [cytosol] + hydrogenphosphate [cytosol]. maltose transport via ABC system (EC 3.6.3.19), encoded by IKG_RS20065 or (IKG_RS20050 and IKG_RS20040 and IKG_RS20045). MetaNetX MNXR3403.
- Maltose [extracellular space] + Phosphoenolpyruvate [cytosol] -> Maltose 6-phosphate [cytosol] + Pyruvate [cytosol]. maltose transport via PEP:Pyr PTS, encoded by unknown gene and IKG_RS01680 and IKG_RS01680 and IKG_RS20240. MetaNetX MNXR3404.
- D-Mannose [extracellular space] + Phosphoenolpyruvate [cytosol] -> D-Mannose 6-phosphate [cytosol] + Pyruvate [cytosol]. D-mannose transport via PEP:Pyr PTS, encoded by unknown gene and IKG_RS20240 and unknown genes. MetaNetX MNXR3429.
- methanol [extracellular space] <-> methanol [cytosol]. Methanol Diffusion, no gene assigned. MetaNetX MNXR101464.
- ATP [cytosol] + Water [cytosol] + L-methionyl-L-alanine [extracellular space] -> ADP [cytosol] + proton [cytosol] + L-methionyl-L-alanine [cytosol] + hydrogenphosphate [cytosol]. L-methionyl-L-alanine transport via ABC system, encoded by (IKG_RS00760 or IKG_RS00555 or IKG_RS04125 or IKG_RS05585) or (IKG_RS00545 or IKG_RS10640 or IKG_RS05575 or IKG_RS03695 or IKG_RS04115 or IKG_RS00750) or (IKG_RS05580 or IKG_RS04120 or IKG_RS00755 or IKG_RS00550) or (IKG_RS17555 or IKG_RS13590 or IKG_RS09575 or IKG_RS00560 or IKG_RS05595 or IKG_RS00590 or IKG_RS04105 or IKG_RS17545 or IKG_RS00585 or IKG_RS00740 or IKG_RS08775 or IKG_RS05565 or IKG_RS17550 or IKG_RS13765). MetaNetX MNXR79907.
- ATP [cytosol] + Water [cytosol] + D-Methionine [extracellular space] -> ADP [cytosol] + proton [cytosol] + D-Methionine [cytosol] + hydrogenphosphate [cytosol]. D-methionine transport via ABC system, encoded by (WP_000735099.1 or WP_000721575.1 or WP_000757013.1 or IKG_RS01340 or IKG_RS25135 or IKG_RS00490 or IKG_RS25130) and (IKG_RS01335 or IKG_RS25140 or IKG_RS00480) and unknown gene. MetaNetX MNXR3489.
- ATP [cytosol] + Water [cytosol] + L-Methionine Sulfoxide [extracellular space] -> ADP [cytosol] + proton [cytosol] + L-Methionine Sulfoxide [cytosol] + hydrogenphosphate [cytosol]. L-methionine S-oxide transport via ABC system, encoded by (IKG_RS01335 or IKG_RS25140 or IKG_RS00480) and (IKG_RS25130 or IKG_RS00490 or IKG_RS25135 or IKG_RS01340 or WP_000735099.1 or WP_000757013.1 or WP_000721575.1) and unknown gene. MetaNetX MNXR3496.
- ATP [cytosol] + Water [cytosol] + L-methionine-R-sulfoxide [extracellular space] -> ADP [cytosol] + proton [cytosol] + L-methionine-R-sulfoxide [cytosol] + hydrogenphosphate [cytosol]. L-methionine R-oxide transport via ABC system, encoded by (IKG_RS01335 or IKG_RS25140 or IKG_RS00480) and (WP_000735099.1 or WP_000757013.1 or WP_000721575.1 or IKG_RS25135 or IKG_RS01340 or IKG_RS25130 or IKG_RS00490) and unknown gene. MetaNetX MNXR27805.
- ATP [cytosol] + Water [cytosol] + L-methionine [extracellular space] -> ADP [cytosol] + proton [cytosol] + L-methionine [cytosol] + hydrogenphosphate [cytosol]. L-methionine transport via ABC system, encoded by 1053244.3.238_23.peg or 1053244.3.240_25.peg or 1053244.3.2477_26.peg or 1053244.3.2478_27.peg or 1053244.3.2479_28.peg or 1053244.3.4991_25.peg or 1053244.3.4992_25.peg or 1053244.3.4993_24.peg or 1053244.3.4994_23.peg or 1053244.3.89_24.peg or 1053244.3.90_23.peg or 1053244.3.91_25.peg. MetaNetX MNXR3503.
- proton [extracellular space] + L-methionine [extracellular space] <-> proton [cytosol] + L-methionine [cytosol]. L-methionine reversible transport via proton symport, encoded by 1053244.3.1328.peg.
- Menaquinone 8 [cytosol] <-> Menaquinone 8 [extracellular space]. Menaquinone Secretion/ Uptake (Menaquinone 8), no gene assigned.
- D-Mannitol [extracellular space] + Phosphoenolpyruvate [cytosol] -> D-Mannitol 1-phosphate [cytosol] + Pyruvate [cytosol]. mannitol transport via PEP:Pyr PTS, encoded by unknown genes and IKG_RS20240 and unknown genes. MetaNetX MNXR38088.
- proton [extracellular space] + Mn2+ [extracellular space] -> proton [cytosol] + Mn2+ [cytosol]. manganese transport in via proton symport, encoded by IKG_RS08800. MetaNetX MNXR69476.
- ATP [cytosol] + Water [cytosol] + Molybdate [extracellular space] -> ADP [cytosol] + proton [cytosol] + Molybdate [cytosol] + hydrogenphosphate [cytosol]. molybdate transport via ABC system (EC 3.6.3.29), encoded by IKG_RS00630. MetaNetX MNXR3623.
- ATP [cytosol] + Water [cytosol] + 3-(n-Morpholino)Propanesulfonic Acid [extracellular space] -> ADP [cytosol] + proton [cytosol] + 3-(n-Morpholino)Propanesulfonic Acid [cytosol] + hydrogenphosphate [cytosol]. MOPS transport via ABC system, encoded by IKG_RS13945 and IKG_RS13955 and IKG_RS13950. MetaNetX MNXR79918.
- Menaquinone 7 [cytosol] -> Menaquinone 7 [extracellular space]. Menaquinone 7 secretion, no gene assigned.
- ATP [cytosol] + Water [cytosol] + methanesulfonate [extracellular space] -> ADP [cytosol] + proton [cytosol] + methanesulfonate [cytosol] + hydrogenphosphate [cytosol]. methanesulfonate transport via ABC system (periplasm), encoded by IKG_RS13955 and IKG_RS13950 and IKG_RS13945. MetaNetX MNXR3635.
- Nicotinate [extracellular space] -> Nicotinate [cytosol]. Uptake of Nicotinic Acid, encoded by 1053244.3.5411.peg. MetaNetX MNXR3743.
- proton [extracellular space] + Sodium [cytosol] <-> proton [cytosol] + Sodium [extracellular space]. Sodium Proton Antiporter (H:Na Is 1:1), encoded by (IKG_RS23890 or IKG_RS25460 or IKG_RS03785) or WP_000141038.1 or (WP_000141038.1 and (WP_000843992.1 or WP_000711522.1 or WP_000253736.1 or IKG_RS01475)). MetaNetX MNXR101803.
- Ammonium [extracellular space] <-> Ammonium [cytosol]. Transport of Ammonium ion (EC 3.2.1.18), no gene assigned. MetaNetX MNXR82602.
- NMN [extracellular space] -> NMN [cytosol]. NMN permease, encoded by 1053244.3.113_8.peg. MetaNetX MNXR3830.
- proton [extracellular space] + Nitrate [extracellular space] -> proton [cytosol] + Nitrate [cytosol]. nitrate transport in via proton symport, encoded by IKG_RS10145. MetaNetX MNXR3846.
- Nitrite [cytosol] + Nitrate [extracellular space] -> Nitrite [extracellular space] + Nitrate [cytosol]. nitrate transport in via nitrite antiport, encoded by 1053244.3.1976_15.peg.
- O2 [extracellular space] -> O2 [cytosol]. O2 transport in via diffusion, no gene assigned.
- proton [extracellular space] + Orotate [extracellular space] -> proton [cytosol] + Orotate [cytosol]. Orotate Transporter, no gene assigned.
- oxalate(2-) [cytosol] -> oxalate(2-) [extracellular space]. Oxalate secretion by diffusion, no gene assigned.
- ATP [cytosol] + Water [cytosol] + Lead [cytosol] -> ADP [cytosol] + proton [cytosol] + Lead [extracellular space] + hydrogenphosphate [cytosol]. Lead (Pb+2) ABC transporter, encoded by IKG_RS18300 or IKG_RS01875. MetaNetX MNXR94339.
- Pimelate [extracellular space] <-> Pimelate [cytosol]. pimelate transport via diffusion, reversible, no gene assigned.
- ATP [cytosol] + Water [cytosol] + hydrogenphosphate [extracellular space] -> ADP [cytosol] + proton [cytosol] + 2 hydrogenphosphate [cytosol]. phosphate transport via ABC system (EC 3.6.3.27), encoded by (IKG_RS21540 or IKG_RS03160) and IKG_RS21525 and (IKG_RS03170 or IKG_RS21530) and (IKG_RS03165 or IKG_RS21535). MetaNetX MNXR4293.
- proton [extracellular space] + hydrogenphosphate [extracellular space] -> proton [cytosol] + hydrogenphosphate [cytosol]. PIt6b irreversible, encoded by IKG_RS06985.
- 3 Sodium [extracellular space] + hydrogenphosphate [extracellular space] -> 3 Sodium [cytosol] + hydrogenphosphate [cytosol]. PIt7ir, encoded by IKG_RS03620.
- Sodium [extracellular space] + (R)-Pantothenate [extracellular space] -> Sodium [cytosol] + (R)-Pantothenate [cytosol]. Pantothenate sodium symporter, encoded by 1053244.3.3452_1.peg. MetaNetX MNXR103054.
- proton [cytosol] + Diphosphate [cytosol] -> proton [extracellular space] + Diphosphate [extracellular space]. Diphosphate export via proton symport, encoded by IKG_RS06985. MetaNetX MNXR29077.
- L-proline [extracellular space] <-> L-proline [cytosol]. Transport of Proline via Pat4, encoded by IKG_RS14400. MetaNetX MNXR4457.
- proton [extracellular space] + L-proline [extracellular space] -> proton [cytosol] + L-proline [cytosol]. L proline transport in via proton symport, encoded by IKG_RS14400.
- Sodium [extracellular space] + L-proline [extracellular space] -> Sodium [cytosol] + L-proline [cytosol]. Na+/Proline-L Symporter, encoded by IKG_RS05830. MetaNetX MNXR103197.
- ATP [cytosol] + Water [cytosol] + Putrescine [extracellular space] -> ADP [cytosol] + proton [cytosol] + hydrogenphosphate [cytosol] + Putrescine [cytosol]. Putrescine-ABC transport (EC 3.6.3.31), encoded by IKG_RS06125 and unknown genes and IKG_RS06130 and IKG_RS06140 and IKG_RS06135 and unknown gene. MetaNetX MNXR29076.
- proton [extracellular space] + Riboflavin [extracellular space] <-> proton [cytosol] + Riboflavin [cytosol]. riboflavin transport in via proton symport reversible, encoded by IKG_RS07130. MetaNetX MNXR4624.
- ATP [cytosol] + Water [cytosol] + Riboflavin [extracellular space] -> ADP [cytosol] + proton [cytosol] + hydrogenphosphate [cytosol] + Riboflavin [cytosol]. Riboflavin Transport (ATP Dependent), encoded by 1053244.3.1375.peg. MetaNetX MNXR104031.
- Phosphoenolpyruvate [cytosol] + Salicin [extracellular space] -> Pyruvate [cytosol] + Salicin 6-phosphate [cytosol]. salicin transport via PEP:Pyr PTS, encoded by unknown genes and IKG_RS20240 and unknown gene. MetaNetX MNXR55898.
- Phosphoenolpyruvate [cytosol] + D-glucitol [extracellular space] -> Pyruvate [cytosol] + D-Sorbitol 6-phosphate [cytosol]. D sorbitol transport via PEPPyr PTS, encoded by unknown gene and IKG_RS20240 and unknown genes. MetaNetX MNXR4785.
- proton [extracellular space] + sulfate [extracellular space] <-> proton [cytosol] + sulfate [cytosol]. sulfate transport in via proton symport, encoded by IKG_RS11390 or IKG_RS04025 or IKG_RS02865. MetaNetX MNXR4870.
- ATP [cytosol] + Water [cytosol] + Spermidine [extracellular space] -> ADP [cytosol] + proton [cytosol] + hydrogenphosphate [cytosol] + Spermidine [cytosol]. spermidine transport via ABC system (EC 3.6.3.31), encoded by IKG_RS06135 and unknown gene and IKG_RS06140 and IKG_RS06130 and unknown gene and IKG_RS06125 and unknown gene. MetaNetX MNXR29075.
- proton [extracellular space] + Succinate [extracellular space] <-> proton [cytosol] + Succinate [cytosol]. succinate transport via proton symport, no gene assigned. MetaNetX MNXR4949.
- Phosphoenolpyruvate [cytosol] + Sucrose [extracellular space] -> Pyruvate [cytosol] + Sucrose 6-phosphate [cytosol]. sucrose transport via PEP:Pyr PTS (EC 2.7.1.69), encoded by unknown gene and IKG_RS03475 and IKG_RS03475 and IKG_RS20240. MetaNetX MNXR4963.
- ATP [cytosol] + Water [cytosol] + sulfoacetate [extracellular space] -> ADP [cytosol] + proton [cytosol] + hydrogenphosphate [cytosol] + sulfoacetate [cytosol]. sulfoacetate transport via ABC system, encoded by IKG_RS13955 and IKG_RS13950 and IKG_RS13945. MetaNetX MNXR4964.
- ATP [cytosol] + Water [cytosol] + Taurine [extracellular space] -> ADP [cytosol] + proton [cytosol] + hydrogenphosphate [cytosol] + Taurine [cytosol]. taurine transport via ABC system (EC 3.6.3.36), encoded by IKG_RS13950 and IKG_RS13955 and IKG_RS13945. MetaNetX MNXR4988.
- ATP [cytosol] + Water [cytosol] + Thiamin [extracellular space] -> ADP [cytosol] + proton [cytosol] + hydrogenphosphate [cytosol] + Thiamin [cytosol]. thiamine transport via ABC system, encoded by 1053244.3.316_24.peg or 1053244.3.317_23.peg or 1053244.3.318_25.peg or 1053244.3.4799_25.peg or 1053244.3.4800_24.peg or 1053244.3.602_25.peg or 1053244.3.603_24.peg or 1053244.3.604_23.peg. MetaNetX MNXR5051.
- proton [extracellular space] + L-threonine [extracellular space] <-> proton [cytosol] + L-threonine [cytosol]. L-threonine reversible transport via proton symport, no gene assigned. MetaNetX MNXR5067.
- Phosphoenolpyruvate [cytosol] + Trehalose [extracellular space] -> Pyruvate [cytosol] + alpha,alpha-Trehalose 6-phosphate [cytosol]. trehalose transport via PEP:Pyr PTS (EC 2.7.1.69), encoded by IKG_RS02735 and unknown gene and IKG_RS02735 and IKG_RS20240. MetaNetX MNXR5126.
- proton [extracellular space] + uracil [extracellular space] -> proton [cytosol] + uracil [cytosol]. uracil transport in via proton symport, encoded by IKG_RS19110.
- ATP [cytosol] + Water [cytosol] + L-valine [extracellular space] -> ADP [cytosol] + proton [cytosol] + hydrogenphosphate [cytosol] + L-valine [cytosol]. L-valine transport via ABC system, encoded by 1053244.3.1764_22.peg or 1053244.3.1765_25.peg or 1053244.3.1766_24.peg or 1053244.3.1767_23.peg or 1053244.3.1768_26.peg. MetaNetX MNXR5322.
- proton [extracellular space] + L-valine [extracellular space] <-> proton [cytosol] + L-valine [cytosol]. L-valine reversible transport via proton symport, encoded by IKG_RS06925 or IKG_RS22880 or IKG_RS08990 or IKG_RS15065 or IKG_RS03700 or IKG_RS09680 or IKG_RS03030. MetaNetX MNXR5323.
- Sodium [extracellular space] + L-valine [extracellular space] -> Sodium [cytosol] + L-valine [cytosol]. L-Valine Transport in via Sodium Symport, encoded by 1053244.3.1335_27.peg or 1053244.3.1748_27.peg or 1053244.3.1886_27.peg or 1053244.3.2982_27.peg or 1053244.3.4549_27.peg or 1053244.3.564_27.peg or 1053244.3.683_27.peg. MetaNetX MNXR105189.
- proton [extracellular space] + Xanthine [extracellular space] -> proton [cytosol] + Xanthine [cytosol]. xanthine transport in via proton symport, encoded by 1053244.3.1460.peg or 1053244.3.5387.peg.
- L-glutamate [extracellular space] + Sodium [extracellular space] -> L-glutamate [cytosol] + Sodium [cytosol]. Major Facilitator (Mfs) Tcdb:2.A.18.6.3, encoded by IKG_RS06655 or IKG_RS26205.
- Chloride [extracellular space] <-> Chloride [cytosol]. Major Facilitator(MFS) TCDB:2.A.1.14.6, encoded by IKG_RS27155 or WP_000182456.1. MetaNetX MNXR1218.
- proton [extracellular space] + L-serine [extracellular space] -> proton [cytosol] + L-serine [cytosol]. Major Facilitator (Mfs) Tcdb:2.A.18.8.1, encoded by IKG_RS03045 or (IKG_RS16660 or IKG_RS15445).
- L-serine [extracellular space] <-> L-serine [cytosol]. Major Facilitator (Mfs) Tcdb:2.A.1.44.1, encoded by 1053244.3.3059_12.peg or 1053244.3.3307_11.peg. MetaNetX MNXR104354.
- 7-Aminoclonazepam [extracellular space] <-> 7-Aminoclonazepam [cytosol]. 7-Aminoclonazepam transport, reversible, hypothetical reaction, no gene assigned.
- 7-Amino Nitrozepam [extracellular space] <-> 7-Amino Nitrozepam [cytosol]. 7-Amino Nitrozepam transport, reversible, hypothetical reaction, no gene assigned.
- Chloramphenicol [extracellular space] <-> Chloramphenicol [cytosol]. Chloramphenicol transport, reversible, hypothetical reaction, no gene assigned.
- Clonazepam [extracellular space] <-> Clonazepam [cytosol]. Clonazepam transport, reversible, hypothetical reaction, no gene assigned.
- Nitrosochloramphenicol [extracellular space] <-> Nitrosochloramphenicol [cytosol]. Nitrosochloramphenicol transport, reversible, hypothetical reaction, no gene assigned.
- Nitrazepam, Benzalin, Neozepam [extracellular space] <-> Nitrazepam, Benzalin, Neozepam [cytosol]. Nitrazepam transport, reversible, hypothetical reaction, no gene assigned.
- ATP [cytosol] + Cu2+ [extracellular space] + Water [cytosol] -> ADP [cytosol] + Cu2+ [cytosol] + proton [cytosol] + hydrogenphosphate [cytosol]. Copper transport via ABC system (EC 3.6.3.4), encoded by IKG_RS18300 or IKG_RS01875. MetaNetX MNXR19990.
- ATP [cytosol] + Cu2+ [cytosol] + Water [cytosol] -> ADP [cytosol] + Cu2+ [extracellular space] + proton [cytosol] + hydrogenphosphate [cytosol]. Copper export via ATPase (EC 3.6.3, 3.6.3.4), encoded by IKG_RS01875 or IKG_RS18300. MetaNetX MNXR19990.
- ATP [cytosol] + Water [cytosol] + magnesium [extracellular space] -> ADP [cytosol] + proton [cytosol] + magnesium [cytosol] + hydrogenphosphate [cytosol]. magnesium transport via ABC system (EC 3.6.3.2), no gene assigned. MetaNetX MNXR3513.
- magnesium [cytosol] <-> magnesium [extracellular space]. magnesium transport in/out via permease (no H+), encoded by (WP_000388923.1 or WP_000932388.1 or WP_000964953.1) or (IKG_RS15195 or IKG_RS20440 or IKG_RS09620 or WP_002026281.1). MetaNetX MNXR3516.
- ATP [cytosol] + Water [cytosol] + D-ribose [cytosol] -> ADP [cytosol] + proton [cytosol] + hydrogenphosphate [cytosol] + D-ribose [extracellular space]. D-ribose transport out via ABC system, encoded by IKG_RS02920 and IKG_RS02905 and (IKG_RS02915 or IKG_RS03430) and (IKG_RS03435 or IKG_RS02910). MetaNetX MNXR69860.
- ATP [cytosol] + Water [cytosol] + D-ribose [extracellular space] -> ADP [cytosol] + proton [cytosol] + hydrogenphosphate [cytosol] + D-ribose [cytosol]. D-ribose transport via ABC system (EC 3.6.3.17), encoded by (IKG_RS02910 or IKG_RS03435) and (IKG_RS03430 or IKG_RS02915) and IKG_RS02905 and IKG_RS02920. MetaNetX MNXR69860.

Subsystem: Transport, extracellular